# Toluene degradation - Rahnella aceris ZF458
KEGG pathway race00623
Organism: Rahnella aceris ZF458 (Prokaryotes > Bacteria > Enterobacteria > Rahnella)
The steps and any description are KEGG's general ones. This genome's genes are matched to them by orthology.
Class: Metabolism > Xenobiotics biodegradation and metabolism

## Reactions
- 3-Chloro-2-methyldienelactone => 3-Chloro-2-methylmaleylacetate. 3-Chloro-2-methyldienelactone + H2O <=> 3-Chloro-2-methylmaleylacetate (R09220, EC 3.1.1.45). Catalysed by carboxymethylenebutenolidase: JHW33_00215, JHW33_15220.
- 2-Chloro-5-methyl-cis-dienelactone => 2-Chloro-5-methylmaleylacetate. 2-Chloro-5-methyl-cis-dienelactone + H2O <=> 2-Chloro-5-methylmaleylacetate (R09222, EC 3.1.1.45). Catalysed by carboxymethylenebutenolidase: JHW33_00215, JHW33_15220.
